Streptomyces_coelicolor_A3(2)_SEED_model (yw595/SEED): Leucine Degradation and HMG-CoA Metabolism
Organism: Streptomyces coelicolor A3(2)
10 reactions and 23 genes.

- HMG-CoA <=> H2O + 3-Methylglutaconyl-CoA in the cytosol. (S)-3-Hydroxy-3-methylglutaryl-CoA hydro-lyase (EC 4.2.1.18), encoded by (peg.4339) or (peg.4885).
- ATP + H2CO3 + Dimethylacryloyl-CoA <=> ADP + Phosphate + H+ + 3-Methylglutaconyl-CoA in the cytosol. 3-Methylcrotonoyl-CoA:carbon-dioxide ligase (ADP-forming) (EC 6.4.1.4), encoded by peg.2740 and peg.2741.
- 2-Oxoglutarate + L-Leucine <=> L-Glutamate + 4MOP in the cytosol. L-Leucine:2-oxoglutarate aminotransferase (EC 2.6.1.6), encoded by peg.5475.
- TPP + H+ + 4MOP => CO2 + 3-Methyl-1-hydroxybutyl-TPP in the cytosol. rxn07432 (EC 1.2.4.4), encoded by (peg.2148) or (peg.3773 and peg.3774) or (peg.3787 and peg.3788).
- Lipoamide + 3-Methyl-1-hydroxybutyl-TPP <=> TPP + S-(3-Methylbutanoyl)-dihydrolipoamide-E in the cytosol. rxn07433 (EC 1.2.4.4), encoded by (peg.2148) or (peg.3773 and peg.3774) or (peg.3787 and peg.3788).
- Dihydrolipoamide + Isovaleryl-CoA <=> CoA + S-(3-Methylbutanoyl)-dihydrolipoamide-E in the cytosol. 3-methylbutanoyl-CoA:enzyme N6-(dihydrolipoyl)lysine (EC 2.3.1.168), encoded by (peg.2146) or (peg.3772) or (peg.3786).
- FAD + Isovaleryl-CoA <=> FADH2 + Dimethylacryloyl-CoA in the cytosol. 3-Methylbutanoyl-CoA:(acceptor) 2,3-oxidoreductase (EC 1.3.99.3), encoded by (peg.2738) or (peg.2743).
- HMG-CoA <=> Acetyl-CoA + Acetoacetate in the cytosol. (S)-3-Hydroxy-3-methylglutaryl-CoA acetoacetate-lyase (EC 4.1.3.4), encoded by (peg.2742) or (peg.6409) or (peg.7820) or (peg.8070).
- Succinyl-CoA + Acetoacetate <=> Succinate + Acetoacetyl-CoA in the cytosol. Succinyl-CoA:3-oxo-acid CoA-transferase (EC 2.8.3.5), encoded by peg.6639 and peg.6640.
- ATP + CoA + H+ + Acetoacetate => PPi + AMP + Acetoacetyl-CoA in the cytosol. Acetoacetate:CoA ligase (AMP-forming) (EC 6.2.1.16), encoded by (peg.1360) or (peg.6141).

Genes: peg.4339, peg.4885, peg.6639, peg.6640, peg.5475, peg.2738, peg.2743, peg.2740, peg.2741, peg.2148, peg.3773, peg.3774, peg.3787, peg.3788, peg.2742, peg.6409, peg.7820, peg.8070, peg.2146, peg.3772, peg.3786, peg.1360, peg.6141